KBase model GCF_000190595.1: Thiamine metabolism
Organism: Cellulophaga lytica DSM 7489
5 reactions and 4 genes.
The model file names no subsystems; reactions are grouped by the subsystem or pathway that their identifiers have in BiGG, VMH, KEGG or MetaCyc, so a group may be only a fragment of its pathway.

reaction | equation | compartment | EC | gene rule | PMID
rxn02484_c0: ATP:4-amino-5-hydroxymethyl-2-methylpyrimidine 5-phosphotransferase | ATP + Toxopyrimidine <=> ADP + H+ + 4-Amino-5-phosphomethyl-2-methylpyrimidine | cytosol | 2.7.1.49 | thiD [CELLY_RS15180] | -
rxn03108_c0: ATP:4-amino-2-methyl-5-phosphomethylpyrimidine phosphotransferase | ATP + H+ + 4-Amino-5-phosphomethyl-2-methylpyrimidine <=> ADP + 4-Amino-2-methyl-5-diphosphomethylpyrimidine | cytosol | 2.7.4.7 | thiD [CELLY_RS15180] | -
rxn02305_c0: 2-methyl-4-amino-5-hydroxymethylpyrimidine-diphosphate:4-methyl-5-(2-phosphoethyl)-thiazole 2-methyl-4-aminopyridine-5-methenyltransferase | 4-Methyl-5--2-phosphoethyl-thiazole + 4-Amino-2-methyl-5-diphosphomethylpyrimidine <=> PPi + Thiamine phosphate | cytosol | 2.5.1.3 | thiE [CELLY_RS09385] | -
rxn00438_c0: ATP:thiamin-phosphate phosphotransferase | ATP + H+ + Thiamine phosphate <=> ADP + TPP | cytosol | 2.7.4.16 | thiL [CELLY_RS07595] | -
rxn03909_c0: 1-Deoxy-D-xylulose-5-phosphate pyruvate-lyase (carboxylating) | Pyruvate + H+ + Glyceraldehyde3-phosphate => CO2 + 1-deoxy-D-xylulose5-phosphate | cytosol | 2.2.1.7 | CELLY_RS08295 | -

Genes: thiE, thiD, CELLY_RS08295, thiL